Cardiolipin Biosynthesis CL(i-16:0/a-17:0/i-24:0/25:0) (PW578822)

Organism: Bos taurus
Category: Metabolic
Propagated by homology from PW375151

Summary
Cardiolipin (CL) is an important component of the inner mitochondrial membrane where it constitutes about 20% of the total lipid composition. It is essential for the optimal function of numerous enzymes that are involved in mitochondrial energy metabolism (Wikipedia). Cardiolipin biosynthesis occurs mainly in the mitochondria, but there also exists an alternative synthesis route for CDP-diacylglycerol that takes place in the endoplasmic reticulum. This second route may supplement this pathway. All membrane-localized enzymes are coloured dark green in the image. First, dihydroxyacetone phosphate (or glycerone phosphate) from glycolysis is used by the cytosolic enzyme glycerol-3-phosphate dehydrogenase [NAD(+)] to synthesize sn-glycerol 3-phosphate. Second, the mitochondrial outer membrane enzyme glycerol-3-phosphate acyltransferase esterifies an acyl-group to the sn-1 position of sn-glycerol 3-phosphate to form 1-acyl-sn-glycerol 3-phosphate (lysophosphatidic acid or LPA). Third, the enzyme 1-acyl-sn-glycerol-3-phosphate acyltransferase converts LPA into phosphatidic acid (PA or 1,2-diacyl-sn-glycerol 3-phosphate) by esterifying an acyl-group to the sn-2 position of the glycerol backbone. PA is then transferred to the inner mitochondrial membrane to continue cardiolipin synthesis. Fourth, magnesium-dependent phosphatidate cytidylyltransferase catalyzes the conversion of PA into CDP-diacylglycerol. Fifth, CDP-diacylglycerol--glycerol-3-phosphate 3-phosphatidyltransferase synthesizes phosphatidylglycerophosphate (PGP). Sixth, phosphatidylglycerophosphatase and protein-tyrosine phosphatase dephosphorylates PGP to form phosphatidylglycerol (PG). Last, cardiolipin synthase catalyzes the synthesis of cardiolipin by transferring a phosphatidyl group from a second CDP-diacylglycerol to PG. It requires a divalent metal cation cofactor.

Reactions among these elements
1. Dihydroxyacetone phosphate + NADH => Glycerol 3-phosphate + NAD; enzyme: Glycerol-3-phosphate dehydrogenase [NAD(+)], cytoplasmic (GPD1)

Proteins
Glycerol-3-phosphate dehydrogenase [NAD(+)], cytoplasmic (GPD1, Q5EA88); Glycerol-3-phosphate dehydrogenase [NAD(+)], cytoplasmic (GPD1, Q2HJE6); Phosphatidate cytidylyltransferase 2 (CDS2, A0JNC1); CDP-diacylglycerol--glycerol-3-phosphate 3-phosphatidyltransferase, mitochondrial (PGS1, Q2KJ28); Glycerol-3-phosphate acyltransferase; 1-Acyl-sn-glycerol-3-phosphate acyltransferase epsilon; Phosphatidylglycerophosphatase and protein-tyrosine phosphatase 1; Cardiolipin synthase

Genes in the diagram
GPAM, AGPAT4, PTPMT1, CRLS1

Metabolites
Anteisoheptadecanoyl-CoA; CDP-DG(i-16:0/a-17:0); Coenzyme A; Cytidine monophosphate; Cytidine triphosphate; Dihydroxyacetone phosphate; Glycerol 3-phosphate; Hydrogen Ion; Isohexadecanoyl-CoA; NAD; NADH; PG(16:0/16:0); Phosphate; Pyrophosphate; Water